One subsystem of Bifidobacterium breve DSM 20213 (Lishijiagg/GEM_for_AI_training), a genome-scale metabolic model of Bifidobacterium breve DSM 20213 = JCM 1192: 3 reactions and 2 genes.
The model file names no subsystems; reactions are grouped by the subsystem or pathway that their identifiers have in BiGG, VMH, KEGG or MetaCyc, so a group may be only a fragment of its pathway.

reaction | equation | compartment | EC | gene rule | PMID
6-phospho-3-hexuloisomerase | D-arabino-6-Phospho-hex-3-ulose <=> D-Fructose 6-phosphate | cytosol | - | BBBR_RS09170 | -
Alpha,beta-Dihydroxyethyl-TPP:formaldehyde glycolaldehydetransferase | Alpha,beta-Dihydroxyethyl-ThDP + Formaldehyde <=> Glycerone + H+ + Thiamine diphosphate | cytosol | - | BBBR_RS02505 | -
D-Xylulose-5-phosphate:formaldehyde glycolaldehydetransferase | Formaldehyde + D-xylulose 5-phosphate(2-) <=> Glycerone + Glyceraldehyde 3-phosphate | cytosol | - | BBBR_RS02505 | -

Subsystem: Methane metabolism